Exchange/demand reaction in Staphylococcus aureus subsp aureus CIGC93
Subsystem of AGORA2 Staphylococcus aureus subsp aureus CIGC93, a genome-scale metabolic model of Staphylococcus aureus subsp aureus CIGC93, version 2.01. It holds 184 reactions and 111 genes.

1. Demand for ATP, Cytosolic
   ATP + H2O => ADP + H+ + phosphate  (cytosol)

2. DNA replication
   => DNA replication  (cytosol)
   Genes: DH42_RS10860 and DH42_RS04990 and DH42_RS04995 and DH42_RS10865 and DH42_RS11525 and DH42_RS12490 and DH42_RS11520 and unknown gene and DH42_RS11985 and DH42_RS10135 and DH42_RS11425 and DH42_RS10245 and DH42_RS12400 and DH42_RS0102795 and DH42_RS13645 and DH42_RS13650 and DH42_RS05015 and DH42_RS11865 and DH42_RS05010 and DH42_RS06940 and unknown gene and DH42_RS10330 and (DH42_RS06495 or DH42_RS14235)

3. Protein biosynthesis
   => Protein biosynthesis  (cytosol)
   Genes: DH42_RS12625 and DH42_RS12375 and (DH42_RS10770 or DH42_RS16405 or DH42_RS11810) and DH42_RS11925 and DH42_RS12310 and DH42_RS10360 and DH42_RS14885 and DH42_RS09770 and DH42_RS12380 and (DH42_RS07110 or DH42_RS0102840) and DH42_RS07225 and DH42_RS07655 and DH42_RS12575 and DH42_RS09080 and DH42_RS14895 and DH42_RS11980 and DH42_RS12125 and DH42_RS12765 and DH42_RS06970 and DH42_RS07310 and DH42_RS06490 and DH42_RS10155 and DH42_RS13625 and DH42_RS09775 and DH42_RS12185 and DH42_RS10265 and DH42_RS07285 and DH42_RS14935 and DH42_RS14860 and DH42_RS07315 and DH42_RS13630 and DH42_RS14910 and DH42_RS14950 and DH42_RS14865 and DH42_RS14985 and DH42_RS14975 and DH42_RS11340 and DH42_RS14920 and DH42_RS07235 and unknown gene and DH42_RS07275 and DH42_RS14820 and DH42_RS10195 and DH42_RS14925 and DH42_RS07280 and DH42_RS14855 and DH42_RS04985 and DH42_RS13620 and DH42_RS14940 and DH42_RS12190 and DH42_RS05060 and DH42_RS12270 and DH42_RS14890 and unknown genes and DH42_RS14845 and DH42_RS14980 and DH42_RS14955 and DH42_RS09720 and DH42_RS14815 and DH42_RS14965 and DH42_RS14960 and DH42_RS14350 and DH42_RS10280 and DH42_RS14905 and DH42_RS05030 and DH42_RS10040 and DH42_RS10445 and DH42_RS14945 and DH42_RS14900 and DH42_RS12260 and (DH42_RS14915 or DH42_RS10775) and DH42_RS06500 and DH42_RS07070 and DH42_RS14970 and DH42_RS14930 and DH42_RS12395

4. RNA transcription
   => RNA transcription  (cytosol)
   Genes: unknown gene and DH42_RS10410 and DH42_RS14850 and DH42_RS11860 and DH42_RS04980 and DH42_RS07295 and DH42_RS05090 and DH42_RS07300 and unknown gene and DH42_RS10240 and DH42_RS10275 and DH42_RS11355 and DH42_RS05085

Boundary reactions, cytosol, leaves the system: 4-Hydroxy-benzyl alcohol; 5-deoxyribose; 5-Methylthio-D-ribose; S-Adenosyl-4-methylthio-2-oxobutanoate; Hydroquinone; Sodium; Biotin; 5-Deoxyadenosine; teichuronic acid (GlcA + GalNac, 45 repeating unit).

Boundary reactions, cytosol, both ways: 4,5-dihydroxy-2,3-pentanedione; Produced biomass; Peptidoglycan polymer (n-1 subunits); Sulfur.

Boundary reactions, extracellular space, both ways: 2-Oxobutanoate; 4-Amino-5-hydroxymethyl-2-methylpyrimidine; 5-Aminosalicylic Acid (Mesalamine); 7-Aminoclonazepam; Acetate; N-Acetyl-5-Aminosalicylic Acid; Acetaldehyde; N-acetyl-D-glucosamine; N-Acetylisoniazid; N-acetylneuraminate; (R)-Acetoin; Adenine; Adenosine; Adenosylcobalamin; 2-Oxoglutarate; D-alanine; L-alanine; L-alanyl-L-aspartate; L-alanyl-L-glutamine; L-alanyl-L-glutamate; L-alanylglycine; L-alanyl-L-histidine; L-alanyl-L-leucine; L-alanyl-L-threonine; 7-Amino Nitrozepam; L-arabinose; Arbutin; L-arginine; Arsenobetaine; arsenite; arsenate; L-aspartate; Biotin; benzoate; Benzamide; calcium(2+); Cob(I)alamin; Cadmium; L-cysteinylglycine; Chloramphenicol; Choline; Choline sulfate; Citrate; Chloride; Carbon dioxide; Co2+; L-Carnitine; crotonobetaine; Cu2+; L-cysteine; Cytidine; Clonazepam; 2-deoxyadenosine; Deoxycytidine; Gemcitabine; 2,2-Difluorodeoxyuridine; Deoxyguanosine; Diacetyl; Deoxyinosine; 2-deoxy-D-ribose; Deoxyuridine; Ethanol; formaldehyde; Fe2+; Fe3+; Ferrichrome; Folate; Formate; D-Fructose; L-Fucose 1-phosphate; D-Glucose 6-phosphate; D-Galactose; galactitol; D-Glucosamine; gamma-butyrobetaine; D-glucose; D-gluconate; L-glutamine; L-glutamate; Glycine; Glycyl-L-asparagine; Glycyl-L-aspartate; glycine betaine; Glycerol; Glycerol 3-phosphate; Gly-Cys; Glycyl-L-glutamine; Glycyl-L-glutamate; Glycylleucine; Glycyl-L-methionine; Glycylphenylalanine; Glycylproline; Glycyl-L-tyrosine; proton; Water; Hydrogen sulfide; Hg2+; L-histidine; L-isoleucine; Inosine; Isoniazid; potassium; D-lactate; L-lactate; Lactose; L-leucine; L-lysine; L-malate; Maltose; Maltohexaose; maltotriose; D-Mannose; D-Mannose 6-phosphate; methanol; D-Methionine; L-methionine; L-methionyl-L-alanine; L-methionine-R-sulfoxide; L-Methionine Sulfoxide; magnesium; Mn2+; D-Mannitol; Menaquinone 7; Menaquinone 8; Sodium; Nicotinate; Nicotinamide; Nitrosochloramphenicol; Ammonium; nickel; Nitrite; Nitrate; Nitrazepam, Benzalin, Neozepam; O2; Ornithine; Lead; Protoheme; hydrogenphosphate; Pimelate; (R)-Pantothenate; Diphosphate; L-proline; Putrescine; R406; R788 (Fostamatinib); D-ribose; Riboflavin; Salicin; D-glucitol; D-serine.

Boundary reactions, extracellular space, both ways: L-serine; Siroheme; sulfate; Spermidine; Succinate; Sucrose; Thiamin; Thymidine; trimethylamine; Trimethylamine N-oxide; Trehalose; uracil; Urea; Uridine; L-valine; Xanthine; Zinc.